A KEGG organism pathway
Organism: Halomonas sp. SH5A2 (Prokaryotes > Bacteria > other Gammaproteobacteria > Halomonas)
Projected from a reference pathway through KEGG orthologs, so not all of it need apply to this organism.

## Reaction sequence 1
1) L-Glutamate => L-Glutamyl-tRNA(Glu). tRNA(Glu) + L-Glutamate + ATP <=> L-Glutamyl-tRNA(Glu) + Diphosphate + AMP (R05578, EC 6.1.1.17). Catalysed by glutamyl-tRNA synthetase: HXW73_11985.
2) L-Glutamyl-tRNA(Glu) => (S)-4-Amino-5-oxopentanoate. L-Glutamyl-tRNA(Glu) + NADPH + H+ <=> (S)-4-Amino-5-oxopentanoate + tRNA(Glu) + NADP+ (R04109, EC 1.2.1.70). Catalysed by glutamyl-tRNA reductase: HXW73_11615.
3) (S)-4-Amino-5-oxopentanoate => 5-Aminolevulinate. 5-Aminolevulinate <=> (S)-4-Amino-5-oxopentanoate (R02272, EC 5.4.3.8). Catalysed by glutamate-1-semialdehyde 2,1-aminomutase: hemL (HXW73_17690).
4) 5-Aminolevulinate => Porphobilinogen. 2 5-Aminolevulinate <=> Porphobilinogen + 2 H2O (R00036, EC 4.2.1.24). Catalysed by porphobilinogen synthase: hemB (HXW73_14515).
5) Porphobilinogen => Hydroxymethylbilane. 4 Porphobilinogen + H2O <=> Hydroxymethylbilane + 4 Ammonia (R00084, EC 2.5.1.61). Catalysed by hydroxymethylbilane synthase: hemC (HXW73_17130).
6) Hydroxymethylbilane => Uroporphyrinogen III. Hydroxymethylbilane <=> Uroporphyrinogen III + H2O (R03165, EC 4.2.1.75). Catalysed by uroporphyrinogen-III synthase: HXW73_17135.
7) Uroporphyrinogen III => Coproporphyrinogen III. Uroporphyrinogen III <=> Coproporphyrinogen III + 4 CO2 (R03197, EC 4.1.1.37). Catalysed by uroporphyrinogen decarboxylase: hemE (HXW73_16660).
8) Coproporphyrinogen III => Protoporphyrinogen IX. Coproporphyrinogen III + Oxygen <=> Protoporphyrinogen IX + 2 CO2 + 2 H2O (R03220, EC 1.3.3.3). Catalysed by coproporphyrinogen III oxidase: hemF (HXW73_03005). Alternatively: Coproporphyrinogen III + 2 S-Adenosyl-L-methionine <=> Protoporphyrinogen IX + 2 CO2 + 2 L-Methionine + 2 5'-Deoxyadenosine (R06895, EC 1.3.98.3). Catalysed by oxygen-independent coproporphyrinogen III oxidase: hemN (HXW73_14230).
9) Protoporphyrinogen IX => Protoporphyrin. Protoporphyrinogen IX + 3 Acceptor <=> Protoporphyrin + 3 Reduced acceptor (R12605, EC 1.3.99.-). Catalysed by protoporphyrinogen IX oxidase: hemJ (HXW73_17680), HXW73_07400.
10) Protoporphyrin => Heme. Protoporphyrin + Fe2+ <=> Heme + 2 H+ (R00310, EC 4.98.1.1). Catalysed by protoporphyrin/coproporphyrin ferrochelatase: HXW73_04925.

## Reaction sequence 2
1) Cob(II)yrinate a,c diamide => Adenosyl cobyrinate a,c diamide. 2 ATP + 2 Cob(II)yrinate a,c diamide + [Reduced NADPH---hemoprotein reductase] <=> 2 Triphosphate + 2 Adenosyl cobyrinate a,c diamide + [Oxidized NADPH---hemoprotein reductase] (R12184, EC 2.5.1.17). Catalysed by cob(I)alamin adenosyltransferase: cobO (HXW73_06420), cobO (HXW73_10485).
2) Adenosyl cobyrinate a,c diamide => Adenosyl cobyrinate hexaamide. Adenosyl cobyrinate a,c diamide + 4 L-Glutamine + 4 ATP + 4 H2O <=> Adenosyl cobyrinate hexaamide + 4 L-Glutamate + 4 Orthophosphate + 4 ADP (R05225, EC 6.3.5.10). Catalysed by adenosylcobyric acid synthase: HXW73_10300.
3) Adenosyl cobyrinate hexaamide => Adenosyl cobinamide. ATP + Adenosyl cobyrinate hexaamide + (R)-1-Aminopropan-2-ol <=> ADP + Orthophosphate + Adenosyl cobinamide (R07302, EC 6.3.1.10). Catalysed by adenosylcobinamide-phosphate synthase: cobD (HXW73_10575).
4) Adenosyl cobinamide => Adenosyl cobinamide phosphate. Adenosyl cobinamide + ATP <=> Adenosyl cobinamide phosphate + ADP (R05221, EC 2.7.1.156). Catalysed by adenosylcobinamide kinase / adenosylcobinamide-phosphate guanylyltransferase: HXW73_10550, HXW73_10565. Alternatively: Adenosyl cobinamide + GTP <=> Adenosyl cobinamide phosphate + GDP (R06558, EC 2.7.1.156). Catalysed by adenosylcobinamide kinase / adenosylcobinamide-phosphate guanylyltransferase: HXW73_10550, HXW73_10565.
- Alternative to steps 3-4: Adenosyl cobyrinate hexaamide => Adenosyl cobinamide phosphate. Adenosyl cobyrinate hexaamide + D-1-Aminopropan-2-ol O-phosphate + ATP <=> Adenosyl cobinamide phosphate + ADP + Orthophosphate (R06529, EC 6.3.1.10). Catalysed by adenosylcobinamide-phosphate synthase: cobD.
5) Adenosyl cobinamide phosphate => Adenosine-GDP-cobinamide. Adenosyl cobinamide phosphate + GTP <=> Adenosine-GDP-cobinamide + Diphosphate (R05222, EC 2.7.7.62). Catalysed by adenosylcobinamide kinase / adenosylcobinamide-phosphate guanylyltransferase: HXW73_10550, HXW73_10565.
6) New starting compound: Dimethylbenzimidazole => N1-(5-Phospho-alpha-D-ribosyl)-5,6-dimethylbenzimidazole. Nicotinate D-ribonucleotide + Dimethylbenzimidazole <=> Nicotinate + N1-(5-Phospho-alpha-D-ribosyl)-5,6-dimethylbenzimidazole + H+ (R04148, EC 2.4.2.21). Catalysed by nicotinate-nucleotide--dimethylbenzimidazole phosphoribosyltransferase: cobT (HXW73_10580).
7) N1-(5-Phospho-alpha-D-ribosyl)-5,6-dimethylbenzimidazole => alpha-Ribazole. N1-(5-Phospho-alpha-D-ribosyl)-5,6-dimethylbenzimidazole + H2O <=> alpha-Ribazole + Orthophosphate (R04594, EC 3.1.3.73). Catalysed by alpha-ribazole phosphatase: HXW73_10555.
8) Adenosine-GDP-cobinamide + alpha-Ribazole => Cobamide coenzyme. Cobamide coenzyme + GMP <=> Adenosine-GDP-cobinamide + alpha-Ribazole (R05223, EC 2.7.8.26). Catalysed by adenosylcobinamide-GDP ribazoletransferase: cobS (HXW73_10560).

## Reaction sequence 3
1) L-Glutamyl-tRNA(Glu) => (S)-4-Amino-5-oxopentanoate. Reaction R04109 (HXW73_11615), as in step 2 of reaction sequence 1.
2) (S)-4-Amino-5-oxopentanoate => 5-Aminolevulinate. Reaction R02272 (hemL), as in step 3 of reaction sequence 1.
3) 5-Aminolevulinate => Porphobilinogen. Reaction R00036 (hemB), as in step 4 of reaction sequence 1.
4) Porphobilinogen => Hydroxymethylbilane. Reaction R00084 (hemC), as in step 5 of reaction sequence 1.
5) Hydroxymethylbilane => Uroporphyrinogen III. Reaction R03165 (HXW73_17135), as in step 6 of reaction sequence 1.
6) Uroporphyrinogen III => Precorrin 2. 2 S-Adenosyl-L-methionine + Uroporphyrinogen III <=> 2 S-Adenosyl-L-homocysteine + Precorrin 2 (R03194, EC 2.1.1.107). Catalysed by uroporphyrin-III C-methyltransferase / precorrin-2 dehydrogenase / sirohydrochlorin ferrochelatase: cobA (HXW73_09800), cobA (HXW73_12780); uroporphyrin-III C-methyltransferase: HXW73_17140.
7) Precorrin 2 => Sirohydrochlorin. Precorrin 2 + NAD+ <=> Sirohydrochlorin + NADH + H+ (R03947, EC 1.3.1.76). Catalysed by uroporphyrin-III C-methyltransferase / precorrin-2 dehydrogenase / sirohydrochlorin ferrochelatase: cobA.
8) Sirohydrochlorin => Siroheme. Siroheme + 2 H+ <=> Fe2+ + Sirohydrochlorin (R02864, EC 4.99.1.4). Catalysed by uroporphyrin-III C-methyltransferase / precorrin-2 dehydrogenase / sirohydrochlorin ferrochelatase: cobA.

## Reaction sequence 4
1) Uroporphyrinogen III => Precorrin 2. Reaction R03194 (cobA, HXW73_17140), as in step 6 of reaction sequence 3.
2) Precorrin 2 => Precorrin 3A. S-Adenosyl-L-methionine + Precorrin 2 <=> S-Adenosyl-L-homocysteine + Precorrin 3A + H+ (R03948, EC 2.1.1.130). Catalysed by precorrin-2/cobalt-factor-2 C20-methyltransferase: cobI (HXW73_10455).
3) Precorrin 3A => Precorrin 3B. Precorrin 3A + Oxygen + NADH + H+ <=> Precorrin 3B + NAD+ + H2O (R05217, EC 1.14.13.83). Catalysed by precorrin-3B synthase: HXW73_10465.
4) Precorrin 3B => Precorrin 4. S-Adenosyl-L-methionine + Precorrin 3B <=> S-Adenosyl-L-homocysteine + Precorrin 4 (R05180, EC 2.1.1.131). Catalysed by precorrin-3B C17-methyltransferase / cobalt-factor III methyltransferase: cobJ (HXW73_10450).
5) Precorrin 4 => Precorrin 5. S-Adenosyl-L-methionine + Precorrin 4 <=> S-Adenosyl-L-homocysteine + Precorrin 5 (R05181, EC 2.1.1.133). Catalysed by precorrin-4/cobalt-precorrin-4 C11-methyltransferase: cobM (HXW73_10430).
6) Precorrin 5 => Precorrin 6X. Precorrin 6X + Acetate + S-Adenosyl-L-homocysteine <=> Precorrin 5 + S-Adenosyl-L-methionine + H2O (R05219, EC 2.1.1.152). Catalysed by precorrin-6A synthase: HXW73_10425.
7) Precorrin 6X => Precorrin 6Y. Precorrin 6Y + NADP+ <=> Precorrin 6X + NADPH + H+ (R05150, EC 1.3.1.54). Catalysed by precorrin-6A/cobalt-precorrin-6A reductase: HXW73_10445.
8) Precorrin 6Y => Precorrin 8X. 2 S-Adenosyl-L-methionine + Precorrin 6Y <=> 2 S-Adenosyl-L-homocysteine + Precorrin 8X + CO2 (R05149, EC 2.1.1.132). Catalysed by precorrin-6B C5,15-methyltransferase / cobalt-precorrin-6B C5,C15-methyltransferase: cbiE (HXW73_10440).
9) Precorrin 8X <=> Hydrogenobyrinate (R05177, EC 5.4.99.61). Catalysed by precorrin-8X/cobalt-precorrin-8 methylmutase: HXW73_10460.
10) Hydrogenobyrinate => Hydrogenobyrinate a,c diamide. Hydrogenobyrinate + 2 L-Glutamine + 2 ATP + 2 H2O <=> Hydrogenobyrinate a,c diamide + 2 Orthophosphate + 2 L-Glutamate + 2 ADP (R05224, EC 6.3.5.9). Catalysed by cobyrinic acid a,c-diamide synthase: HXW73_10480.
11) Hydrogenobyrinate a,c diamide => Cob(II)yrinate a,c diamide. Hydrogenobyrinate a,c diamide + Cobalt ion + ATP + H2O <=> Cob(II)yrinate a,c diamide + Orthophosphate + ADP + H+ (R05227, EC 6.6.1.2). Catalysed by cobaltochelatase CobN: cobN (HXW73_10470).

## Reaction sequence 5 (genes listed for only part of it)
1) Uroporphyrinogen III => Precorrin 2. Reaction R03194 (cobA, HXW73_17140), as in step 6 of reaction sequence 3.
2) Precorrin 2 => Sirohydrochlorin. Reaction R03947 (cobA), as in step 7 of reaction sequence 3.
3) Sirohydrochlorin => Cobalt-sirohydrochlorin. Reaction R05807. No gene is listed for this step.
4) Cobalt-sirohydrochlorin => Cobalt-factor III. Cobalt-sirohydrochlorin + S-Adenosyl-L-methionine <=> Cobalt-factor III + S-Adenosyl-L-homocysteine (R05808, EC 2.1.1.151). Catalysed by precorrin-2/cobalt-factor-2 C20-methyltransferase: cobI.
5) Cobalt-factor III => Cobalt-precorrin 4. S-Adenosyl-L-methionine + Cobalt-factor III + Reduced acceptor <=> S-Adenosyl-L-homocysteine + Cobalt-precorrin 4 + Acceptor (R11580, EC 2.1.1.272). Catalysed by precorrin-3B C17-methyltransferase / cobalt-factor III methyltransferase: cobJ.
6) Cobalt-precorrin 4 => Cobalt-precorrin 5A. Cobalt-precorrin 4 + S-Adenosyl-L-methionine <=> Cobalt-precorrin 5A + S-Adenosyl-L-homocysteine (R05810, EC 2.1.1.271). Catalysed by precorrin-4/cobalt-precorrin-4 C11-methyltransferase: cobM.
7) Cobalt-precorrin 5A => Cobalt-precorrin 5B. Cobalt-precorrin 5A + H2O <=> Cobalt-precorrin 5B + Acetaldehyde (R07772, EC 3.7.1.12). Catalysed by cobalt-precorrin 5A hydrolase: HXW73_10435.
8) Cobalt-precorrin 5B => Cobalt-precorrin 6. Reaction R07773. No gene is listed for this step.
9) Cobalt-precorrin 6 => Cobalt-dihydro-precorrin 6. Cobalt-precorrin 6 + NADH + H+ <=> Cobalt-dihydro-precorrin 6 + NAD+ (R05812, EC 1.3.1.106). Catalysed by precorrin-6A/cobalt-precorrin-6A reductase: HXW73_10445.
10) Cobalt-dihydro-precorrin 6 => Cobalt-precorrin 7. Cobalt-dihydro-precorrin 6 + S-Adenosyl-L-methionine <=> Cobalt-precorrin 7 + S-Adenosyl-L-homocysteine + CO2 (R07774, EC 2.1.1.196). Catalysed by precorrin-6B C5,15-methyltransferase / cobalt-precorrin-6B C5,C15-methyltransferase: cbiE.
11) Cobalt-precorrin 7 => Cobalt-precorrin 8. Cobalt-precorrin 7 + S-Adenosyl-L-methionine <=> Cobalt-precorrin 8 + S-Adenosyl-L-homocysteine (R07775, EC 2.1.1.289). Catalysed by precorrin-6B C5,15-methyltransferase / cobalt-precorrin-6B C5,C15-methyltransferase: cbiE.
12) Cobalt-precorrin 8 <=> Cobyrinate (R05814, EC 5.4.99.60). Catalysed by precorrin-8X/cobalt-precorrin-8 methylmutase: HXW73_10460.
13) Cobyrinate => Cob(II)yrinate a,c diamide. Cobyrinate + 2 L-Glutamine + 2 ATP + 2 H2O <=> Cob(II)yrinate a,c diamide + 2 L-Glutamate + 2 ADP + 2 Orthophosphate (R05815, EC 6.3.5.11). Catalysed by cobyrinic acid a,c-diamide synthase: HXW73_10480.

## Further reactions
- Coproporphyrin III => Fe-coproporphyrin III. Fe-coproporphyrin III + 2 H+ <=> Coproporphyrin III + Fe2+ (R11329, EC 4.99.1.9). Catalysed by protoporphyrin/coproporphyrin ferrochelatase: HXW73_04925.
- Cob(I)yrinate a,c diamide => Adenosyl cobyrinate a,c diamide. Cob(I)yrinate a,c diamide + ATP <=> Adenosyl cobyrinate a,c diamide + Triphosphate (R05220, EC 2.5.1.17). Catalysed by cob(I)alamin adenosyltransferase: cobO.
- Uroporphyrinogen I => Coproporphyrinogen I. Uroporphyrinogen I <=> Coproporphyrinogen I + 4 CO2 (R04972, EC 4.1.1.37). Catalysed by uroporphyrinogen decarboxylase: hemE.
- Protoporphyrin => Magnesium protoporphyrin. ATP + Protoporphyrin + Magnesium cation + H2O <=> ADP + Orthophosphate + Magnesium protoporphyrin + 2 H+ (R03877, EC 6.6.1.1). Catalysed by magnesium chelatase subunit I: HXW73_10490.
- Fe2+ => Fe3+. Oxygen + 4 Fe2+ + 4 H+ <=> 4 Fe3+ + 2 H2O (R00078, EC 1.16.3.1). Catalysed by bacterioferritin: bfr (HXW73_02770).
- Heme => Heme O. Heme + H2O + trans,trans-Farnesyl diphosphate <=> Heme O + Diphosphate (R07411, EC 2.5.1.141). Catalysed by heme o synthase: cyoE (HXW73_12550).
- Heme O => Heme A. Heme O + H2O + 2 Acceptor <=> Heme A + 2 Reduced acceptor (R07412, EC 1.17.99.9). Catalysed by heme a synthase: HXW73_09385.
- Cob(I)alamin => Cobamide coenzyme. ATP + Cob(I)alamin <=> Triphosphate + Cobamide coenzyme (R01492, EC 2.5.1.17). Catalysed by cob(I)alamin adenosyltransferase: cobO.
- L-Threonine O-3-phosphate => D-1-Aminopropan-2-ol O-phosphate. L-Threonine O-3-phosphate <=> D-1-Aminopropan-2-ol O-phosphate + CO2 (R06530, EC 4.1.1.81). Catalysed by threonine-phosphate decarboxylase: HXW73_10570.
- Cobinamide => Adenosyl cobinamide. ATP + Cobinamide <=> Triphosphate + Adenosyl cobinamide (R07268, EC 2.5.1.17). Catalysed by cob(I)alamin adenosyltransferase: cobO.

This pathway is Porphyrin metabolism - Halomonas sp. SH5A2.
KEGG pathway hash00860
Class: Metabolism > Metabolism of cofactors and vitamins

## Modules complete in this genome
- Heme biosynthesis, plants and bacteria, glutamate => heme (M00121)
- Cobalamin biosynthesis, cobyrinate a,c-diamide => cobalamin (M00122)
- Siroheme biosynthesis, glutamyl-tRNA => siroheme (M00846)
